One subsystem of EMBL GEMs Paenibacillus daejeonensis DSM 15491, a genome-scale metabolic model of Paenibacillus daejeonensis DSM 15491: 4 reactions and 4 genes.
The model file names no subsystems; reactions are grouped by the subsystem or pathway that their identifiers have in BiGG, VMH, KEGG or MetaCyc, so a group may be only a fragment of its pathway.

reaction | equation | compartment | EC | gene rule | PMID
R R  butanediol dehydrogenase | NAD+ + R R 2 3 Butanediol <=> H+ + NADH + R Acetoin | cytosol | 1.1.1.4 | WP_020616491.1 or WP_020620626.1 | -
Acetoin dehydrogenase | NAD+ + R Acetoin => H+ + NADH + Diacetyl | cytosol | 1.1.1.303 | WP_020617494.1 | -
Acetoin dehydrogenase | NADP+ + R Acetoin => H+ + NADPH + Diacetyl | cytosol | - | WP_020617494.1 | -
HCO3 equilibration reaction | CO2 + H2O <=> H+ + Bicarbonate | cytosol | 4.2.1.1 | WP_020617124.1 (can also be spontaneous) | -

Genes: WP_020617494.1, WP_020616491.1, WP_020620626.1, WP_020617124.1

Subsystem: Butanoate metabolism